# Cardiolipin Biosynthesis CL(20:5(5Z,8Z,11Z,14Z,17Z)/20:2(11Z,14Z)/18:0/20:5(5Z,8Z,11Z,14Z,17Z)) (SMP0330185)

Organism: Mus musculus
Category: Metabolite Pathway / Metabolic

## Description
Cardiolipin (CL) is an important component of the inner mitochondrial membrane where it constitutes about 20% of the total lipid composition. It is essential for the optimal function of numerous enzymes that are involved in mitochondrial energy metabolism (Wikipedia). Cardiolipin biosynthesis occurs mainly in the mitochondria, but there also exists an alternative synthesis route for CDP-diacylglycerol that takes place in the endoplasmic reticulum. This second route may supplement this pathway. All membrane-localized enzymes are coloured dark green in the image. First, dihydroxyacetone phosphate (or glycerone phosphate) from glycolysis is used by the cytosolic enzyme glycerol-3-phosphate dehydrogenase [NAD(+)] to synthesize sn-glycerol 3-phosphate. Second, the mitochondrial outer membrane enzyme glycerol-3-phosphate acyltransferase esterifies an acyl-group to the sn-1 position of sn-glycerol 3-phosphate to form 1-acyl-sn-glycerol 3-phosphate (lysophosphatidic acid or LPA). Third, the enzyme 1-acyl-sn-glycerol-3-phosphate acyltransferase converts LPA into phosphatidic acid (PA or 1,2-diacyl-sn-glycerol 3-phosphate) by esterifying an acyl-group to the sn-2 position of the glycerol backbone. PA is then transferred to the inner mitochondrial membrane to continue cardiolipin synthesis. Fourth, magnesium-dependent phosphatidate cytidylyltransferase catalyzes the conversion of PA into CDP-diacylglycerol. Fifth, CDP-diacylglycerol--glycerol-3-phosphate 3-phosphatidyltransferase synthesizes phosphatidylglycerophosphate (PGP). Sixth, phosphatidylglycerophosphatase and protein-tyrosine phosphatase dephosphorylates PGP to form phosphatidylglycerol (PG). Last, cardiolipin synthase catalyzes the synthesis of cardiolipin by transferring a phosphatidyl group from a second CDP-diacylglycerol to PG. It requires a divalent metal cation cofactor.

## References
PMID 3027100, PMID 3755721, PMID 3015943, PMID 1721057, PMID 16682971, PMID 16141072